terpenoid backbone biosynthesis in an organism or community that the file does not name
Subsystem of Model Exported from COBRA Toolbox (emilpaulitz/PCM), a genome-scale metabolic model of an organism or community that the file does not name. It holds 52 reactions and 18 genes.

1. CDP-ME_kinase (CDPMEK_h), EC 2.7.1.148
   Adenosine 5-triphosphate + 4-Cytidine_5-diphospho-2-C-methyl-D-erythritol + 0.487235 prot_G00489 => Adenosine 5-diphosphate + H+, proton + 2-Phospho-4-cytidine_5-diphospho-2-C-methyl-D-erythritol  (chloroplast)
   Genes: ATws_4_2G26090
   Rhea 18437, 18438; KEGG R05634; MetaNetX MNXR153163

2. 1-deoxy-D-xylulose-5-phosphate_isomeroreductase (reversible) (DXPRI_h_REV), EC 1.1.1.267
   NADPH + H+, proton + 1-Deoxy-D-xylulose_5-phosphate + 2.72885 prot_G01538 => NADP+ + 2-C-Methyl-D-erythritol_4-phosphate  (chloroplast)
   Genes: ATws_4_5G61160
   Rhea 13717, 13718; KEGG R05688; MetaNetX MNXR153413

3. 1-deoxy-D-xylulose-5-phosphate_isomeroreductase (DXPRI_h), EC 1.1.1.267
   NADP+ + 2-C-Methyl-D-erythritol_4-phosphate + 2.72885 prot_G01538 => NADPH + H+, proton + 1-Deoxy-D-xylulose_5-phosphate  (chloroplast)
   Genes: ATws_4_5G61160
   Rhea 13717, 13718; KEGG R05688; MetaNetX MNXR153413

4. 1-deoxy-D-xylulose-5-phosphate_synthase (DXS_h), EC 2.2.1.7
   Pyruvate + H+, proton + Glyceraldehyde 3-phosphate + 33.4733 prot_G01051 => 1-Deoxy-D-xylulose_5-phosphate + CO2, carbon dioxide  (chloroplast)
   Genes: ATws_4_4G19290
   Rhea 12605, 12606; KEGG R05636; MetaNetX MNXR153417

5. (E)-4-hydroxy-3-methylbut-2-enyl-diphosphate synthase (HMEPS_h), EC 1.17.7.1
   H+, proton + 2 Reduced ferredoxin + 2-C-Methyl-D-erythritol 2 4-cyclodiphosphate + 0.447296 prot_standard => H2O, water + 2 Oxidized ferredoxin + [PR0101] 1-Hydroxy-2-methyl-2-butenyl_4-diphosphate  (chloroplast)
   KEGG R08689; MetaNetX MNXR196167

6. isopentenyl-diphosphate:ferredoxin oxidoreductase (R05884), EC 1.17.7.4
   2 H+, proton + 2 Reduced ferredoxin + [PR0101] 1-Hydroxy-2-methyl-2-butenyl_4-diphosphate + 3.32973 prot_G01122 => H2O, water + [PR0101] Isopentenyl_diphosphate + 2 Oxidized ferredoxin  (chloroplast)
   Genes: ATws_4_4G41660
   KEGG R05884; MetaNetX MNXR109914

7. dimethylallyltranstransferase_d0 (DMAT_h), EC 2.5.1.1
   [PR0101] Isopentenyl_diphosphate + Dimethylallyl_diphosphate + 0.447296 prot_standard => Diphosphate, Pyrophosphate + Geranyl_diphosphate  (chloroplast)
   Rhea 22408, 22409; KEGG R01658; MetaNetX MNXR97512

8. geranylgeranyl_pyrophosphate_synthetase_d0 (reversible) (GPPS_h_REV_EXP_1), EC 2.5.1.29
   Diphosphate, Pyrophosphate + Geranylgeranyl_diphosphate + 11.6275 prot_Q76FS5 => [PR0101] Isopentenyl_diphosphate + [PR010301] trans_trans-Farnesyl_diphosphate  (chloroplast)
   Genes: At1g17050
   Rhea 17653, 17654; KEGG R02061; MetaNetX MNXR198305

9. (2E,6E)-farnesyl diphosphate synthase (FPPS_h_EXP_1), EC 2.5.1.10
   [PR0101] Isopentenyl_diphosphate + Geranyl_diphosphate + 18.2971 prot_G00762 => Diphosphate, Pyrophosphate + [PR010301] trans_trans-Farnesyl_diphosphate  (chloroplast)
   Genes: ATws_4_3G23600
   Rhea 19361, 19362; KEGG R02003; MetaNetX MNXR198625

10. geranylgeranyl_pyrophosphate_synthetase_d0 (reversible) (GPPS_h_REV_EXP_10), EC 2.5.1.29
   Diphosphate, Pyrophosphate + Geranylgeranyl_diphosphate + 7.85732 prot_G00474 + 7.39722 prot_G01089 => [PR0101] Isopentenyl_diphosphate + [PR010301] trans_trans-Farnesyl_diphosphate  (chloroplast)
   Genes: ATws_4_2G18620 and ATws_4_4G45660
   Rhea 17653, 17654; KEGG R02061; MetaNetX MNXR198305

11. (2E,6E)-farnesyl diphosphate synthase (FPPS_h_EXP_2), EC 2.5.1.10
   [PR0101] Isopentenyl_diphosphate + Geranyl_diphosphate + 18.233 prot_G00910 => Diphosphate, Pyrophosphate + [PR010301] trans_trans-Farnesyl_diphosphate  (chloroplast)
   Genes: ATws_4_3G23630
   Rhea 19361, 19362; KEGG R02003; MetaNetX MNXR198625

12. geranylgeranyl_pyrophosphate_synthetase_d0 (reversible) (GPPS_h_REV_EXP_11), EC 2.5.1.29
   Diphosphate, Pyrophosphate + Geranylgeranyl_diphosphate + 7.39722 prot_G01089 + 8.45076 prot_G01188 => [PR0101] Isopentenyl_diphosphate + [PR010301] trans_trans-Farnesyl_diphosphate  (chloroplast)
   Genes: ATws_4_4G44030 and ATws_4_4G45660
   Rhea 17653, 17654; KEGG R02061; MetaNetX MNXR198305

13. (2E,6E)-farnesyl diphosphate synthase (FPPS_h_EXP_3), EC 2.5.1.10
   [PR0101] Isopentenyl_diphosphate + Geranyl_diphosphate + 18.377 prot_G00840 => Diphosphate, Pyrophosphate + [PR010301] trans_trans-Farnesyl_diphosphate  (chloroplast)
   Genes: ATws_4_3G23650
   Rhea 19361, 19362; KEGG R02003; MetaNetX MNXR198625

14. geranylgeranyl_pyrophosphate_synthetase_d0 (reversible) (GPPS_h_REV_EXP_2), EC 2.5.1.29
   Diphosphate, Pyrophosphate + Geranylgeranyl_diphosphate + 11.2293 prot_Q8S948 => [PR0101] Isopentenyl_diphosphate + [PR010301] trans_trans-Farnesyl_diphosphate  (chloroplast)
   Genes: At1g78510
   Rhea 17653, 17654; KEGG R02061; MetaNetX MNXR198305

15. (2E,6E)-farnesyl diphosphate synthase (FPPS_h_EXP_4), EC 2.5.1.10
   [PR0101] Isopentenyl_diphosphate + Geranyl_diphosphate + 18.0884 prot_G00763 => Diphosphate, Pyrophosphate + [PR010301] trans_trans-Farnesyl_diphosphate  (chloroplast)
   Genes: ATws_4_3G38060
   Rhea 19361, 19362; KEGG R02003; MetaNetX MNXR198625

16. geranylgeranyl_pyrophosphate_synthetase_d0 (reversible) (GPPS_h_REV_EXP_3), EC 2.5.1.29
   Diphosphate, Pyrophosphate + Geranylgeranyl_diphosphate + 7.85732 prot_G00474 => [PR0101] Isopentenyl_diphosphate + [PR010301] trans_trans-Farnesyl_diphosphate  (chloroplast)
   Genes: ATws_4_2G18620
   Rhea 17653, 17654; KEGG R02061; MetaNetX MNXR198305

17. (2E,6E)-farnesyl diphosphate synthase (FPPS_h_EXP_5), EC 2.5.1.10
   [PR0101] Isopentenyl_diphosphate + Geranyl_diphosphate + 18.4019 prot_G00678 => Diphosphate, Pyrophosphate + [PR010301] trans_trans-Farnesyl_diphosphate  (chloroplast)
   Genes: ATws_4_3G38820
   Rhea 19361, 19362; KEGG R02003; MetaNetX MNXR198625

18. geranylgeranyl_pyrophosphate_synthetase_d0 (reversible) (GPPS_h_REV_EXP_4), EC 2.5.1.29
   Diphosphate, Pyrophosphate + Geranylgeranyl_diphosphate + 8.15051 prot_G00762 => [PR0101] Isopentenyl_diphosphate + [PR010301] trans_trans-Farnesyl_diphosphate  (chloroplast)
   Genes: ATws_4_3G23600
   Rhea 17653, 17654; KEGG R02061; MetaNetX MNXR198305

19. (2E,6E)-farnesyl diphosphate synthase (FPPS_h_EXP_6), EC 2.5.1.10
   [PR0101] Isopentenyl_diphosphate + Geranyl_diphosphate + 17.6389 prot_G00474 + 16.606 prot_G01089 => Diphosphate, Pyrophosphate + [PR010301] trans_trans-Farnesyl_diphosphate  (chloroplast)
   Genes: ATws_4_2G18620 and ATws_4_4G45660
   Rhea 19361, 19362; KEGG R02003; MetaNetX MNXR198625

20. geranylgeranyl_pyrophosphate_synthetase_d0 (reversible) (GPPS_h_REV_EXP_5), EC 2.5.1.29
   Diphosphate, Pyrophosphate + Geranylgeranyl_diphosphate + 8.12197 prot_G00910 => [PR0101] Isopentenyl_diphosphate + [PR010301] trans_trans-Farnesyl_diphosphate  (chloroplast)
   Genes: ATws_4_3G23630
   Rhea 17653, 17654; KEGG R02061; MetaNetX MNXR198305

21. (2E,6E)-farnesyl diphosphate synthase (FPPS_h_EXP_7), EC 2.5.1.10
   [PR0101] Isopentenyl_diphosphate + Geranyl_diphosphate + 16.606 prot_G01089 + 18.9711 prot_G01188 => Diphosphate, Pyrophosphate + [PR010301] trans_trans-Farnesyl_diphosphate  (chloroplast)
   Genes: ATws_4_4G44030 and ATws_4_4G45660
   Rhea 19361, 19362; KEGG R02003; MetaNetX MNXR198625

22. geranylgeranyl_pyrophosphate_synthetase_d0 (reversible) (GPPS_h_REV_EXP_6), EC 2.5.1.29
   Diphosphate, Pyrophosphate + Geranylgeranyl_diphosphate + 8.18611 prot_G00840 => [PR0101] Isopentenyl_diphosphate + [PR010301] trans_trans-Farnesyl_diphosphate  (chloroplast)
   Genes: ATws_4_3G23650
   Rhea 17653, 17654; KEGG R02061; MetaNetX MNXR198305

23. geranylgeranyl pyrophosphate synthetase d0 (GPPS_h_EXP_1), EC 2.5.1.29
   [PR0101] Isopentenyl_diphosphate + [PR010301] trans_trans-Farnesyl_diphosphate + 11.6275 prot_Q76FS5 => Diphosphate, Pyrophosphate + Geranylgeranyl_diphosphate  (chloroplast)
   Genes: At1g17050
   Rhea 17653, 17654; KEGG R02061; MetaNetX MNXR198305

24. geranylgeranyl_pyrophosphate_synthetase_d0 (reversible) (GPPS_h_REV_EXP_7), EC 2.5.1.29
   Diphosphate, Pyrophosphate + Geranylgeranyl_diphosphate + 8.05758 prot_G00763 => [PR0101] Isopentenyl_diphosphate + [PR010301] trans_trans-Farnesyl_diphosphate  (chloroplast)
   Genes: ATws_4_3G38060
   Rhea 17653, 17654; KEGG R02061; MetaNetX MNXR198305

25. geranylgeranyl pyrophosphate synthetase d0 (GPPS_h_EXP_10), EC 2.5.1.29
   [PR0101] Isopentenyl_diphosphate + [PR010301] trans_trans-Farnesyl_diphosphate + 7.85732 prot_G00474 + 7.39722 prot_G01089 => Diphosphate, Pyrophosphate + Geranylgeranyl_diphosphate  (chloroplast)
   Genes: ATws_4_2G18620 and ATws_4_4G45660
   Rhea 17653, 17654; KEGG R02061; MetaNetX MNXR198305

26. geranylgeranyl_pyrophosphate_synthetase_d0 (reversible) (GPPS_h_REV_EXP_8), EC 2.5.1.29
   Diphosphate, Pyrophosphate + Geranylgeranyl_diphosphate + 8.19722 prot_G00678 => [PR0101] Isopentenyl_diphosphate + [PR010301] trans_trans-Farnesyl_diphosphate  (chloroplast)
   Genes: ATws_4_3G38820
   Rhea 17653, 17654; KEGG R02061; MetaNetX MNXR198305

27. geranylgeranyl pyrophosphate synthetase d0 (GPPS_h_EXP_11), EC 2.5.1.29
   [PR0101] Isopentenyl_diphosphate + [PR010301] trans_trans-Farnesyl_diphosphate + 7.39722 prot_G01089 + 8.45076 prot_G01188 => Diphosphate, Pyrophosphate + Geranylgeranyl_diphosphate  (chloroplast)
   Genes: ATws_4_4G44030 and ATws_4_4G45660
   Rhea 17653, 17654; KEGG R02061; MetaNetX MNXR198305

28. geranylgeranyl_pyrophosphate_synthetase_d0 (reversible) (GPPS_h_REV_EXP_9), EC 2.5.1.29
   Diphosphate, Pyrophosphate + Geranylgeranyl_diphosphate + 8.45076 prot_G01188 => [PR0101] Isopentenyl_diphosphate + [PR010301] trans_trans-Farnesyl_diphosphate  (chloroplast)
   Genes: ATws_4_4G44030
   Rhea 17653, 17654; KEGG R02061; MetaNetX MNXR198305

29. geranylgeranyl pyrophosphate synthetase d0 (GPPS_h_EXP_2), EC 2.5.1.29
   [PR0101] Isopentenyl_diphosphate + [PR010301] trans_trans-Farnesyl_diphosphate + 11.2293 prot_Q8S948 => Diphosphate, Pyrophosphate + Geranylgeranyl_diphosphate  (chloroplast)
   Genes: At1g78510
   Rhea 17653, 17654; KEGG R02061; MetaNetX MNXR198305

30. 2-C-methyl-D-erythritol_4-phosphate_cytidylyltransferase (reversible) (MEPCT_h_REV), EC 2.7.7.60
   Diphosphate, Pyrophosphate + 4-Cytidine_5-diphospho-2-C-methyl-D-erythritol + 0.447296 prot_standard => H+, proton + 2-C-Methyl-D-erythritol_4-phosphate + Cytidine triphosphate  (chloroplast)
   Rhea 13429, 13430; KEGG R05633; MetaNetX MNXR153215

31. 2-C-methyl-D-erythritol 4-phosphate cytidylyltransferase (MEPCT_h), EC 2.7.7.60
   H+, proton + 2-C-Methyl-D-erythritol_4-phosphate + Cytidine triphosphate + 0.447296 prot_standard => Diphosphate, Pyrophosphate + 4-Cytidine_5-diphospho-2-C-methyl-D-erythritol  (chloroplast)
   Rhea 13429, 13430; KEGG R05633; MetaNetX MNXR153215

32. geranylgeranyl reductase (R02063), EC 1.3.1.83
   3 NADPH + 3 H+, proton + Geranylgeranyl_diphosphate + 0.28796 prot_G00199 => 3 NADP+ + [PR010401] Phytyl_diphosphate  (chloroplast)
   Genes: ATws_4_1G67210
   KEGG R02063; MetaNetX MNXR145003

33. geranylgeranyl-diphosphate:isopentenyl-diphosphate transtransferase (R07475), EC 2.5.1.81
   3 H+, proton + [PR0101] Isopentenyl_diphosphate + Geranylgeranyl_diphosphate + 0.447296 prot_standard => Diphosphate, Pyrophosphate + all-trans-Pentaprenyl diphosphate  (chloroplast)
   Rhea 25694, 25695; KEGG R07475; MetaNetX MNXR145011
   Note: Imported from aragem model, gpr from Uniprot

34. dimethylallyl diphosphate:ferredoxin oxidoreductase (R08210), EC 1.17.7.4
   2 H+, proton + 2 Reduced ferredoxin + [PR0101] 1-Hydroxy-2-methyl-2-butenyl_4-diphosphate + 3.32973 prot_G01122 => H2O, water + 2 Oxidized ferredoxin + Dimethylallyl_diphosphate  (chloroplast)
   Genes: ATws_4_4G41660
   KEGG R08210; MetaNetX MNXR111778

35. isopentenyl-diphosphate Delta3-Delta2-isomerase (reversible) (R01123_REV_EXP_1), EC 5.3.3.2
   Dimethylallyl_diphosphate + 0.000255203 prot_G00733 => [PR0101] Isopentenyl_diphosphate  (chloroplast)
   Genes: ATws_4_3G11870
   Rhea 23284, 23285; KEGG R01123; MetaNetX MNXR100796

36. geranylgeranyl pyrophosphate synthetase d0 (GPPS_h_EXP_3), EC 2.5.1.29
   [PR0101] Isopentenyl_diphosphate + [PR010301] trans_trans-Farnesyl_diphosphate + 7.85732 prot_G00474 => Diphosphate, Pyrophosphate + Geranylgeranyl_diphosphate  (chloroplast)
   Genes: ATws_4_2G18620
   Rhea 17653, 17654; KEGG R02061; MetaNetX MNXR198305

37. geranylgeranyl-diphosphate:isopentenyl-diphosphate transferase (adding 2 isopentenyl units) (R09246), EC 2.5.1.82
   3 H+, proton + 2 [PR0101] Isopentenyl_diphosphate + Geranylgeranyl_diphosphate + 0.447296 prot_standard => 2 Diphosphate, Pyrophosphate + all-trans-Hexaprenyl diphosphate  (chloroplast)
   Rhea 27555, 27556; KEGG R09246; MetaNetX MNXR112683
   Note: Evidence and GPR from Uniprot or BRENDA

38. geranylgeranyl pyrophosphate synthetase d0 (GPPS_h_EXP_4), EC 2.5.1.29
   [PR0101] Isopentenyl_diphosphate + [PR010301] trans_trans-Farnesyl_diphosphate + 8.15051 prot_G00762 => Diphosphate, Pyrophosphate + Geranylgeranyl_diphosphate  (chloroplast)
   Genes: ATws_4_3G23600
   Rhea 17653, 17654; KEGG R02061; MetaNetX MNXR198305

39. geranylgeranyl pyrophosphate synthetase d0 (GPPS_h_EXP_5), EC 2.5.1.29
   [PR0101] Isopentenyl_diphosphate + [PR010301] trans_trans-Farnesyl_diphosphate + 8.12197 prot_G00910 => Diphosphate, Pyrophosphate + Geranylgeranyl_diphosphate  (chloroplast)
   Genes: ATws_4_3G23630
   Rhea 17653, 17654; KEGG R02061; MetaNetX MNXR198305

40. geranylgeranyl pyrophosphate synthetase d0 (GPPS_h_EXP_6), EC 2.5.1.29
   [PR0101] Isopentenyl_diphosphate + [PR010301] trans_trans-Farnesyl_diphosphate + 8.18611 prot_G00840 => Diphosphate, Pyrophosphate + Geranylgeranyl_diphosphate  (chloroplast)
   Genes: ATws_4_3G23650
   Rhea 17653, 17654; KEGG R02061; MetaNetX MNXR198305

41. geranylgeranyl pyrophosphate synthetase d0 (GPPS_h_EXP_7), EC 2.5.1.29
   [PR0101] Isopentenyl_diphosphate + [PR010301] trans_trans-Farnesyl_diphosphate + 8.05758 prot_G00763 => Diphosphate, Pyrophosphate + Geranylgeranyl_diphosphate  (chloroplast)
   Genes: ATws_4_3G38060
   Rhea 17653, 17654; KEGG R02061; MetaNetX MNXR198305

42. geranylgeranyl pyrophosphate synthetase d0 (GPPS_h_EXP_8), EC 2.5.1.29
   [PR0101] Isopentenyl_diphosphate + [PR010301] trans_trans-Farnesyl_diphosphate + 8.19722 prot_G00678 => Diphosphate, Pyrophosphate + Geranylgeranyl_diphosphate  (chloroplast)
   Genes: ATws_4_3G38820
   Rhea 17653, 17654; KEGG R02061; MetaNetX MNXR198305

43. geranylgeranyl pyrophosphate synthetase d0 (GPPS_h_EXP_9), EC 2.5.1.29
   [PR0101] Isopentenyl_diphosphate + [PR010301] trans_trans-Farnesyl_diphosphate + 8.45076 prot_G01188 => Diphosphate, Pyrophosphate + Geranylgeranyl_diphosphate  (chloroplast)
   Genes: ATws_4_4G44030
   Rhea 17653, 17654; KEGG R02061; MetaNetX MNXR198305

44. isopentenyl-diphosphate Delta3-Delta2-isomerase (R01123_EXP_1), EC 5.3.3.2
   [PR0101] Isopentenyl_diphosphate + 0.000255203 prot_G00733 => Dimethylallyl_diphosphate  (chloroplast)
   Genes: ATws_4_3G11870
   Rhea 23284, 23285; KEGG R01123; MetaNetX MNXR100796

45. isopentenyl-diphosphate Delta3-Delta2-isomerase (reversible) (R01123_REV_EXP_2), EC 5.3.3.2
   Dimethylallyl_diphosphate + 0.000260303 prot_G01229 => [PR0101] Isopentenyl_diphosphate  (chloroplast)
   Genes: ATws_4_5G24060
   Rhea 23284, 23285; KEGG R01123; MetaNetX MNXR100796

46. isopentenyl-diphosphate Delta3-Delta2-isomerase (R01123_EXP_2), EC 5.3.3.2
   [PR0101] Isopentenyl_diphosphate + 0.000260303 prot_G01229 => Dimethylallyl_diphosphate  (chloroplast)
   Genes: ATws_4_5G24060
   Rhea 23284, 23285; KEGG R01123; MetaNetX MNXR100796

47. dimethylallyl-diphosphate diphosphate-lyase (isoprene-forming) (R08199), EC 4.2.3.27
   Dimethylallyl_diphosphate + 0.447296 prot_standard => Diphosphate, Pyrophosphate + Isoprene  (chloroplast)
   Rhea 13369, 13370; KEGG R08199; MetaNetX MNXR111770
   Note: Evidence and GPR from Uniprot or BRENDA

48. (2E,6E)-farnesyl-diphosphate:isopentenyl-diphosphate farnesyltranstransferase (adding 3 isopentenyl units) (R09245), EC 2.5.1.83
   3 H+, proton + 3 [PR0101] Isopentenyl_diphosphate + [PR010301] trans_trans-Farnesyl_diphosphate + 0.447296 prot_standard => 3 Diphosphate, Pyrophosphate + all-trans-Hexaprenyl diphosphate  (chloroplast)
   Rhea 27559, 27560; KEGG R09245; MetaNetX MNXR112682
   Note: Evidence and GPR from Uniprot or BRENDA

49. (2E,6E)-farnesyl-diphosphate:isopentenyl-diphosphate farnesyltranstransferase (adding 4 isopentenyl units) (R09247), EC 2.5.1.30
   3 H+, proton + 4 [PR0101] Isopentenyl_diphosphate + [PR010301] trans_trans-Farnesyl_diphosphate + 0.447296 prot_standard => 4 Diphosphate, Pyrophosphate + all-trans-Heptaprenyl diphosphate  (chloroplast)
   Rhea 27794, 27795; KEGG R09247; MetaNetX MNXR198028
   Note: Evidence and GPR from Uniprot or BRENDA

50. (2E,6E)-farnesyl-diphosphate:isopentenyl-diphosphate farnesyltranstransferase (adding 5 isopentenyl units) (R09248), EC 2.5.1.90
   3 H+, proton + 5 [PR0101] Isopentenyl_diphosphate + [PR010301] trans_trans-Farnesyl_diphosphate + 0.447296 prot_standard => 5 Diphosphate, Pyrophosphate + all-trans-Octaprenyl diphosphate  (chloroplast)
   Rhea 27798, 27799; KEGG R09248; MetaNetX MNXR198496
   Note: Evidence and GPR from Uniprot or BRENDA

51. geranyl-diphosphate:isopentenyl-diphosphate transtransferase (adding 7 isopentenyl units) (R09250), EC 2.5.1.84
   3 H+, proton + 7 [PR0101] Isopentenyl_diphosphate + Geranyl_diphosphate + 0.447296 prot_standard => 7 Diphosphate, Pyrophosphate + all-trans-Nonaprenyl diphosphate  (chloroplast)
   Rhea 27563, 27564; KEGG R09250; MetaNetX MNXR112685
   Note: Imported from aragem model, gpr from Uniprot

52. 2-Phospho-4-(cytidine 5'-diphospho)-2-C-methyl-D-erythritol CMP-lyase (cyclizing) (R05637), EC 4.6.1.12
   2-Phospho-4-cytidine_5-diphospho-2-C-methyl-D-erythritol + 2.29444 prot_G00145 => 2-C-Methyl-D-erythritol 2 4-cyclodiphosphate + Cytidine 5-monophosphate  (chloroplast)
   Genes: ATws_4_1G57230
   Rhea 23864, 23865; KEGG R05637; MetaNetX MNXR188381